LF_bin_16_pep (JianfengLiu1/Biohydrogen_GEMs_iMeta): Pentose phosphate pathway
Organism: an organism or community that the file does not name
12 reactions and 8 genes.
The model file names no subsystems; reactions are grouped by the subsystem or pathway that their identifiers have in BiGG, VMH, KEGG or MetaCyc, so a group may be only a fragment of its pathway.

reaction | equation | compartment | EC | gene rule | PMID
Glucose 6-phosphate dehydrogenase | D-Glucose 6-phosphate + NADP+ <=> 6-phospho-D-glucono-1,5-lactone + H+ + NADPH | cytosol | 1.1.1.363, 1.1.1.49 | LF_bin_16_GM000819 | -
6-phosphogluconolactonase | 6-phospho-D-glucono-1,5-lactone + H2O => 6-Phospho-D-gluconate + H+ | cytosol | 3.1.1.31 | LF_bin_16_GM000818 or LF_bin_16_GM001567 | -
Phosphogluconate dehydrogenase | 6-Phospho-D-gluconate + NADP+ => CO2 + NADPH + D-Ribulose 5-phosphate | cytosol | 1.1.1.351, 1.1.1.44 | - | -
Ribulose 5-phosphate 3-epimerase | D-Ribulose 5-phosphate <=> D-Xylulose 5-phosphate | cytosol | 5.1.3.1 | LF_bin_16_GM001542 | -
Transketolase | D-Erythrose 4-phosphate + D-Xylulose 5-phosphate <=> D-Fructose 6-phosphate + Glyceraldehyde 3-phosphate | cytosol | 2.2.1.1 | - | -
Transaldolase | Glyceraldehyde 3-phosphate + Sedoheptulose 7-phosphate <=> D-Erythrose 4-phosphate + D-Fructose 6-phosphate | cytosol | 2.2.1.2 | LF_bin_16_GM000325 | -
Sedoheptulose 1,7-bisphosphate D-glyceraldehyde-3-phosphate-lyase | Sedoheptulose 1,7-bisphosphate <=> Dihydroxyacetone phosphate + D-Erythrose 4-phosphate | cytosol | 4.1.2.13 | LF_bin_16_GM000237 | -
Ribose-5-phosphate isomerase | Alpha-D-Ribose 5-phosphate <=> D-Ribulose 5-phosphate | cytosol | 5.3.1.6 | LF_bin_16_GM001435 | -
Glucose 6 phosphate isomerase | D-Glucose 6-phosphate <=> Beta D glucose 6 phosphate | cytosol | 5.1.3.15, 5.3.1.9 | - | -
Beta-D-Glucose-6-phosphate NADP+ 1-oxoreductase | Beta D glucose 6 phosphate + NADP+ => 6-phospho-D-glucono-1,5-lactone + H+ + NADPH | cytosol | 1.1.1.363, 1.1.1.49 | LF_bin_16_GM000819 | -
Phosphofructokinase (s7p) | ATP + Sedoheptulose 7-phosphate => ADP + H+ + Sedoheptulose 1,7-bisphosphate | cytosol | 2.7.1.11 | LF_bin_16_GM000683 | -
Sedoheptulose-bisphosphatase | H2O + Sedoheptulose 1,7-bisphosphate => Phosphate + Sedoheptulose 7-phosphate | cytosol | 3.1.3.11, 3.1.3.37 | - | -

Genes: LF_bin_16_GM000237, LF_bin_16_GM000819, LF_bin_16_GM000683, LF_bin_16_GM000818, LF_bin_16_GM001567, LF_bin_16_GM001542, LF_bin_16_GM001435, LF_bin_16_GM000325